iCW773R (tibbdc/ECMpy): Reactions with no subsystem (part 4 of 4)
Organism: Corynebacterium glutamicum ATCC 13032
619 reactions and 337 genes.

452. aconitase (ACONTb_reverse), EC 4.2.1.3
   Isocitrate -> cis-Aconitate + H2O  (cytosol)
   Genes: can

453. aconitase (ACONTa_reverse), EC 4.2.1.3
   cis-Aconitate + H2O -> Citrate  (cytosol)
   Genes: can

454. adenosylmethionine-8-amino-7-oxononanoate transaminase (AMAOTr_reverse), EC 2.6.1.62
   S-Adenosyl-4-methylthio-2-oxobutanoate + 7,8-Diaminononanoate -> 8-Amino-7-oxononanoate + S-Adenosyl-L-methionine  (cytosol)
   Genes: CGL_RS12995

455. uroporphyrinogen methyltransferase (UPP3MT_num1), EC 2.1.1.107
   2 S-Adenosyl-L-methionine + Uroporphyrinogen III -> 2 S-Adenosyl-L-homocysteine + dihydrosirohydrochlorin（precorrin 2） + H+  (cytosol)
   Genes: hemD(Cgl0429)

456. uroporphyrinogen methyltransferase (UPP3MT_num2), EC 2.1.1.107
   2 S-Adenosyl-L-methionine + Uroporphyrinogen III -> 2 S-Adenosyl-L-homocysteine + dihydrosirohydrochlorin（precorrin 2） + H+  (cytosol)
   Genes: cobA

457. (DHPTPE_reverse)
   Dihydromonapterin-triphosphate -> 2-Amino-4-hydroxy-6-(erythro-1,2,3-trihydroxypropyl)dihydropteridine triphosphate  (cytosol)
   Genes: folB

458. glutamate-1-semialdehyde aminotransferase (G1SAT_reverse), EC 5.4.3.8
   5-Amino-4-oxopentanoate -> L-Glutamate 1-semialdehyde  (cytosol)
   Genes: hemL

459. glutathione oxidoreductase (GTHOr_reverse), EC 1.8.1.7
   2 Reduced glutathione + Nicotinamide adenine dinucleotide phosphate -> Oxidized glutathione + H+ + Nicotinamide adenine dinucleotide phosphate - reduced  (cytosol)
   Genes: mtr

460. isochorismate synthase (ICHORS_reverse), EC 5.4.4.2
   Isochorismate -> chorismate  (cytosol)
   Genes: CGL_RS06430

461. isopentenyl-diphosphate D-isomerase (IPDDI_reverse), EC 5.3.3.2
   Dimethylallyl diphosphate -> Isopentenyl diphosphate  (cytosol)
   Genes: idi

462. dimethylallyltranstransferase (DMATT_num1), EC 2.5.1.1
   Dimethylallyl diphosphate + Isopentenyl diphosphate -> Geranyl diphosphate + Diphosphate  (cytosol)
   Genes: crtE(Cgl0626)

463. geranyltranstransferase (GRTT_num1), EC 2.5.1.10
   Geranyl diphosphate + Isopentenyl diphosphate -> Farnesyl diphosphate + Diphosphate  (cytosol)
   Genes: crtE(Cgl0626)

464. geranyltranstransferase (GRTT_num2), EC 2.5.1.10
   Geranyl diphosphate + Isopentenyl diphosphate -> Farnesyl diphosphate + Diphosphate  (cytosol)
   Genes: CGL_RS12560

465. dimethylallyltranstransferase (DMATT_num2), EC 2.5.1.1
   Dimethylallyl diphosphate + Isopentenyl diphosphate -> Geranyl diphosphate + Diphosphate  (cytosol)
   Genes: idsA(Cgl2172)

466. riboflavin kinase (RBFK_reverse), EC 2.7.1.26
   ADP + FMN + H+ -> ATP + Riboflavin  (cytosol)
   Genes: CGL_RS09840

467. serine O-acetyltransferase (SERAT_reverse), EC 2.3.1.30
   O-Acetyl-L-serine + Coenzyme A -> Acetyl-CoA + L-Serine  (cytosol)
   Genes: cysE(Cgl2563)

468. glucose-6-phosphate isomerase (PGI_reverse), EC 5.3.1.9
   D-Fructose 6-phosphate -> D-Glucose 6-phosphate  (cytosol)
   Genes: pgi

469. 1-(5-phosphoribosyl)-5-[(5-phosphoribosylamino)methylideneamino)imidazole-4-carboxamide isomerase (PRMICI_reverse), EC 5.3.1.16
   5-[(5-phospho-1-deoxyribulos-1-ylamino)methylideneamino]-1-(5-phosphoribosyl)imidazole-4-carboxamide -> 1-(5-Phosphoribosyl)-5-[(5-phosphoribosylamino)methylideneamino]imidazole-4-carboxamide  (cytosol)
   Genes: priA

470. acetyl-CoA C-acetyltransferase (ACACT1r_reverse), EC 2.3.1.9
   Acetoacetyl-CoA + Coenzyme A -> 2 Acetyl-CoA  (cytosol)
   Genes: CGL_RS11860

471. (ACOAD1f_reverse)
   Crotonoyl-CoA + Flavin adenine dinucleotide reduced -> Butanoyl-CoA + Flavin adenine dinucleotide oxidized  (cytosol)
   Genes: CGL_RS01510

472. (ACOAD2f_reverse)
   Flavin adenine dinucleotide reduced + Trans-Hex-2-enoyl-CoA -> Flavin adenine dinucleotide oxidized + Hexanoyl-CoA (n-C6:0CoA)  (cytosol)
   Genes: CGL_RS01510

473. (ACOAD3f_reverse)
   Flavin adenine dinucleotide reduced + Trans-Oct-2-enoyl-CoA -> Flavin adenine dinucleotide oxidized + Octanoyl-CoA (n-C8:0CoA)  (cytosol)
   Genes: CGL_RS01510

474. (ACOAD4f_reverse)
   Trans-Dec-2-enoyl-CoA + Flavin adenine dinucleotide reduced -> Decanoyl-CoA (n-C10:0CoA) + Flavin adenine dinucleotide oxidized  (cytosol)
   Genes: CGL_RS01510

475. (ACOAD5f_reverse)
   Trans-Dodec-2-enoyl-CoA + Flavin adenine dinucleotide reduced -> Dodecanoyl-CoA (n-C12:0CoA) + Flavin adenine dinucleotide oxidized  (cytosol)
   Genes: CGL_RS01510

476. (ACOAD6f_reverse)
   Flavin adenine dinucleotide reduced + Trans-Tetradec-2-enoyl-CoA -> Flavin adenine dinucleotide oxidized + Tetradecanoyl-CoA (n-C14:0CoA)  (cytosol)
   Genes: CGL_RS01510

477. (ACOAD7f_reverse)
   Flavin adenine dinucleotide reduced + Trans-Hexadec-2-enoyl-CoA -> Flavin adenine dinucleotide oxidized + Palmitoyl-CoA (n-C16:0CoA)  (cytosol)
   Genes: CGL_RS01510

478. (ACOAD8f_reverse)
   Flavin adenine dinucleotide reduced + Trans-Octadec-2-enoyl-CoA -> Flavin adenine dinucleotide oxidized + Stearoyl-CoA (n-C18:0CoA)  (cytosol)
   Genes: CGL_RS01510

479. adenylate kinase (ADK1_reverse), EC 2.7.4.3
   2 ADP -> AMP + ATP  (cytosol)
   Genes: CGL_RS02805

480. (ADK3_reverse)
   ADP + GDP -> AMP + GTP  (cytosol)
   Genes: CGL_RS01650

481. (ADK4_reverse)
   ADP + IDP -> AMP + ITP  (cytosol)
   Genes: CGL_RS01650

482. guanylate kinase (GK1_reverse), EC 2.7.4.8
   ADP + GDP -> ATP + GMP  (cytosol)
   Genes: gmk

483. nucleoside-diphosphate kinase (NDPK1_reverse), EC 2.7.4.6
   ADP + GTP -> ATP + GDP  (cytosol)
   Genes: ndk

484. nucleoside-diphosphate kinase (NDPK5_reverse), EC 2.7.4.6
   ADP + dGTP -> ATP + dGDP  (cytosol)
   Genes: ndk

485. deoxyguanylate kinase (DGK1_reverse), EC 2.7.4.8
   ADP + dGDP -> ATP + dGMP  (cytosol)
   Genes: gmk

486. nucleoside-diphosphate kinase (NDPK7_reverse), EC 2.7.4.6
   ADP + dCTP -> ATP + dCDP  (cytosol)
   Genes: ndk

487. cytidylate kinase (CYTK2_reverse), EC 2.7.4.14
   ADP + dCDP -> ATP + dCMP  (cytosol)
   Genes: cmk(Cgl1427)

488. nucleoside-diphosphate kinase (NDPK8_reverse), EC 2.7.4.6
   ADP + dATP -> ATP + dADP  (cytosol)
   Genes: ndk

489. adenylate kinase (ADK2_reverse), EC 2.7.4.3
   ADP + dADP -> ATP + dAMP  (cytosol)
   Genes: CGL_RS02805

490. nicotinate-nucleotide adenylyltransferase (NNATr_reverse), EC 2.7.7.18
   Deamino-NAD+ + Diphosphate -> ATP + H+ + Nicotinate D-ribonucleotide  (cytosol)
   Genes: nadD

491. nicotinic acid mononucleotide pyrophosphorylase (NAMNPP_reverse), EC 2.4.2.11
   ADP + Nicotinate D-ribonucleotide + Phosphate + Diphosphate -> ATP + H2O + Nicotinate + 5-Phospho-alpha-D-ribose 1-diphosphate  (cytosol)
   Genes: CGL_RS12515

492. hypoxanthine phosphoribosyltransferase (Hypoxanthine) (HXPRT_num1), EC 2.4.2.8
   Hypoxanthine + 5-Phospho-alpha-D-ribose 1-diphosphate -> IMP + Diphosphate  (cytosol)
   Genes: tilS

493. IMP dehydrogenase (IMPD_num1), EC 1.1.1.205
   H2O + IMP + Nicotinamide adenine dinucleotide -> H+ + Nicotinamide adenine dinucleotide - reduced + Xanthosine 5'-phosphate  (cytosol)
   Genes: guaB

494. IMP dehydrogenase (IMPD_num2), EC 1.1.1.205
   H2O + IMP + Nicotinamide adenine dinucleotide -> H+ + Nicotinamide adenine dinucleotide - reduced + Xanthosine 5'-phosphate  (cytosol)
   Genes: CGL_RS03035

495. IMP dehydrogenase (IMPD_num3), EC 1.1.1.205
   H2O + IMP + Nicotinamide adenine dinucleotide -> H+ + Nicotinamide adenine dinucleotide - reduced + Xanthosine 5'-phosphate  (cytosol)
   Genes: CGL_RS13355

496. uracil phosphoribosyltransferase (UPPRT_num1), EC 2.4.2.9
   5-Phospho-alpha-D-ribose 1-diphosphate + Uracil -> Diphosphate + UMP  (cytosol)
   Genes: upp

497. phosphoribosylpyrophosphate synthetase (PRPPS_reverse), EC 2.7.6.1
   AMP + H+ + 5-Phospho-alpha-D-ribose 1-diphosphate -> ATP + alpha-D-Ribose 5-phosphate  (cytosol)
   Genes: CGL_RS04725

498. orotate phosphoribosyltransferase (ORPT_reverse), EC 2.4.2.10
   Orotate + 5-Phospho-alpha-D-ribose 1-diphosphate -> Orotidine 5'-phosphate + Diphosphate  (cytosol)
   Genes: pyrE

499. hypoxanthine phosphoribosyltransferase (Hypoxanthine) (HXPRT_num2), EC 2.4.2.8
   Hypoxanthine + 5-Phospho-alpha-D-ribose 1-diphosphate -> IMP + Diphosphate  (cytosol)
   Genes: CGL_RS07345

500. uracil phosphoribosyltransferase (UPPRT_num2), EC 2.4.2.9
   5-Phospho-alpha-D-ribose 1-diphosphate + Uracil -> Diphosphate + UMP  (cytosol)
   Genes: pyrR

501. UMP kinase (UMPK_reverse), EC 2.7.4.22
   ADP + UDP -> ATP + UMP  (cytosol)
   Genes: pyrH

502. polyphosphate kinase (PPKr_reverse), EC 2.7.4.1
   ADP + Diphosphate -> ATP + Phosphate  (cytosol)

503. glucose 6-phosphate dehydrogenase (G6PDH2r_reverse), EC 1.1.1.49
   6-phospho-D-glucono-1,5-lactone + H+ + Nicotinamide adenine dinucleotide phosphate - reduced -> D-Glucose 6-phosphate + Nicotinamide adenine dinucleotide phosphate  (cytosol)
   Genes: zwf(Cgl1576)

504. phosphoribosylaminoimidazole carboxylase (AIRC3_reverse), EC 5.4.99.18
   5-phosphoribosyl-5-carboxyaminoimidazole -> 5-amino-1-(5-phospho-D-ribosyl)imidazole-4-carboxylate  (cytosol)
   Genes: purE

505. dihydroorotase (DHORTS_reverse), EC 3.5.2.3
   N-Carbamoyl-L-aspartate + H+ -> (S)-Dihydroorotate + H2O  (cytosol)
   Genes: CGL_RS08060

506. IMP cyclohydrolase (IMPC_reverse), EC 3.5.4.10
   5-Formamido-1-(5-phospho-D-ribosyl)imidazole-4-carboxamide -> H2O + IMP  (cytosol)

507. acetate kinase (ACKr_reverse), EC 2.7.2.1
   Acetyl phosphate + ADP -> Acetate + ATP  (cytosol)
   Genes: CGL_RS13720

508. phosphotransacetylase (PTAr_reverse), EC 2.3.1.8
   Acetyl phosphate + Coenzyme A -> Acetyl-CoA + Phosphate  (cytosol)
   Genes: pta(Cgl2753)

509. aspartate-semialdehyde dehydrogenase (ASAD_reverse), EC 1.2.1.11
   4-Phospho-L-aspartate + H+ + Nicotinamide adenine dinucleotide phosphate - reduced -> L-Aspartate 4-semialdehyde + Nicotinamide adenine dinucleotide phosphate + Phosphate  (cytosol)
   Genes: CGL_RS01335

510. homoserine dehydrogenase (HSDy_reverse), EC 1.1.1.3
   L-Aspartate 4-semialdehyde + H+ + Nicotinamide adenine dinucleotide phosphate - reduced -> L-Homoserine + Nicotinamide adenine dinucleotide phosphate  (cytosol)
   Genes: CGL_RS05895

511. HSST_2 (HSST_2)
   L-Homoserine + Succinyl-CoA -> Coenzyme A + O-Succinyl-L-homoserine  (cytosol)

512. aspartokinase (ASPK_reverse), EC 2.7.2.4
   4-Phospho-L-aspartate + ADP -> L-Aspartate + ATP  (cytosol)
   Genes: CGL_RS01330

513. diaminopimelate epimerase (DAPE_reverse), EC 5.1.1.7
   meso-2,6-Diaminoheptanedioate -> LL-2,6-Diaminoheptanedioate  (cytosol)
   Genes: dapF

514. 3-phosphoshikimate 1-carboxyvinyltransferase (PSCVT_reverse), EC 2.5.1.19
   5-O-(1-Carboxyvinyl)-3-phosphoshikimate + Phosphate -> Phosphoenolpyruvate + Shikimate 5-phosphate  (cytosol)
   Genes: aroA

515. pyruvate kinase (PYK_num1), EC 2.7.1.40
   ADP + H+ + Phosphoenolpyruvate -> ATP + Pyruvate  (cytosol)
   Genes: pyk

516. enolase (ENO_reverse), EC 4.2.1.11
   H2O + Phosphoenolpyruvate -> D-Glycerate 2-phosphate  (cytosol)
   Genes: eno

517. phosphoglycerate mutase (PGM_reverse_num1), EC 5.4.2.12
   D-Glycerate 2-phosphate -> 3-Phospho-D-glycerate  (cytosol)
   Genes: Cgl1058

518. phosphoglycerate mutase (PGM_num1), EC 5.4.2.12
   3-Phospho-D-glycerate -> D-Glycerate 2-phosphate  (cytosol)
   Genes: Cgl1058

519. phosphoglycerate mutase (PGM_reverse_num2), EC 5.4.2.12
   D-Glycerate 2-phosphate -> 3-Phospho-D-glycerate  (cytosol)
   Genes: CGL_RS11080

520. phosphoglycerate kinase (PGK_reverse), EC 2.7.2.3
   3-Phospho-D-glycerate + ATP -> 3-Phospho-D-glyceroyl phosphate + ADP  (cytosol)
   Genes: pgk

521. phosphoglycerate mutase (PGM_num2), EC 5.4.2.12
   3-Phospho-D-glycerate -> D-Glycerate 2-phosphate  (cytosol)
   Genes: CGL_RS11080

522. phosphoglycerate mutase (PGM_reverse_num3), EC 5.4.2.12
   D-Glycerate 2-phosphate -> 3-Phospho-D-glycerate  (cytosol)
   Genes: CGL_RS11650

523. phosphoglycerate mutase (PGM_num3), EC 5.4.2.12
   3-Phospho-D-glycerate -> D-Glycerate 2-phosphate  (cytosol)
   Genes: CGL_RS11650

524. phosphoglycerate mutase (PGM_reverse_num4), EC 5.4.2.12
   D-Glycerate 2-phosphate -> 3-Phospho-D-glycerate  (cytosol)

525. phosphoglycerate mutase (PGM_num4), EC 5.4.2.12
   3-Phospho-D-glycerate -> D-Glycerate 2-phosphate  (cytosol)

526. phosphoglycerate mutase (PGM_reverse_num5), EC 5.4.2.12
   D-Glycerate 2-phosphate -> 3-Phospho-D-glycerate  (cytosol)
   Genes: CGL_RS02055

527. phosphoglycerate mutase (PGM_num5), EC 5.4.2.12
   3-Phospho-D-glycerate -> D-Glycerate 2-phosphate  (cytosol)
   Genes: CGL_RS02055

528. pyruvate kinase (PYK_num2), EC 2.7.1.40
   ADP + H+ + Phosphoenolpyruvate -> ATP + Pyruvate  (cytosol)
   Genes: Cgl2910

529. 2-isopropylmalate hydratase (IPPMIb_reverse), EC 4.2.1.33
   3-Carboxy-3-hydroxy-4-methylpentanoate -> 2-Isopropylmaleate + H2O  (cytosol)
   Genes: leuC and leuD

530. 3-isopropylmalate dehydratase (IPPMIa_reverse), EC 4.2.1.33
   2-Isopropylmaleate + H2O -> 3-Carboxy-2-hydroxy-4-methylpentanoate  (cytosol)
   Genes: leuC and leuD

531. ketol-acid reductoisomerase (KARA1_reverse), EC 1.1.1.86
   (S)-2-Acetolactate + H+ + Nicotinamide adenine dinucleotide phosphate - reduced -> (R)-2,3-Dihydroxy-3-methylbutanoate + Nicotinamide adenine dinucleotide phosphate  (cytosol)
   Genes: ilvC

532. ketol-acid reductoisomerase (KARA2_reverse), EC 1.1.1.86
   (R)-2,3-Dihydroxy-3-methylpentanoate + Nicotinamide adenine dinucleotide phosphate -> (S)-2-Aceto-2-hydroxybutanoate + H+ + Nicotinamide adenine dinucleotide phosphate - reduced  (cytosol)
   Genes: ilvC

533. adenosine hydrolase (ADNUC_num2), EC 3.2.2.8
   Adenosine + H2O -> Adenine + D-Ribose  (cytosol)
   Genes: Cgl0761

534. adenosine hydrolase (ADNUC_num3), EC 3.2.2.8
   Adenosine + H2O -> Adenine + D-Ribose  (cytosol)
   Genes: CGL_RS04600

535. beta-fructofuranosidase (FFSD_num2), EC 3.2.1.26
   H2O + Sucrose 6-phosphate -> D-Fructose + D-Glucose 6-phosphate  (cytosol)
   Genes: CGL_RS05570

536. gluconokinase (GNK_num2), EC 2.7.1.12
   ATP + D-Gluconate -> 6-Phospho-D-gluconate + ADP + H+  (cytosol)
   Genes: CGL_RS14985

537. methylmalonate-semialdehyde dehydrogenase (MSDH_num2), EC 1.2.1.27
   2-Methyl-3-oxopropanoate + Coenzyme A + H2O + Nicotinamide adenine dinucleotide -> Bicarbonate + Nicotinamide adenine dinucleotide - reduced + Propanoyl-CoA  (cytosol)
   Genes: Cgl0295

538. Phosphoglycolate phosphatase (PGLYCP_num2), EC 3.1.3.18
   2-Phosphoglycolate + H2O -> Glycolate + Phosphate  (cytosol)
   Genes: pgp1(Cgl1462)

539. aminopeptidase (pro-gly) (AMPTASEPG_num2), EC 3.4.11.2
   H2O + L-Prolinylglycine -> Glycine + L-Proline  (cytosol)
   Genes: CGL_RS10940

540. succinate-semialdehyde dehydrogenase (NADP) (SSALy_num2), EC 1.2.1.16
   H2O + Nicotinamide adenine dinucleotide phosphate + Succinic semialdehyde -> 2 H+ + Nicotinamide adenine dinucleotide phosphate - reduced + Succinate  (cytosol)
   Genes: CGL_RS02460

541. succinate-semialdehyde dehydrogenase (NADP) (SSALy_num3), EC 1.2.1.16
   H2O + Nicotinamide adenine dinucleotide phosphate + Succinic semialdehyde -> 2 H+ + Nicotinamide adenine dinucleotide phosphate - reduced + Succinate  (cytosol)
   Genes: CGL_RS13525

542. dTDPglucose 4,6-dehydratase (TDPGDH_num2), EC 4.2.1.46
   dTDPglucose -> dTDP-4-dehydro-6-deoxy-D-glucose + H2O  (cytosol)
   Genes: rfbB(Cgl0334)

543. dTDPglucose 4,6-dehydratase (TDPGDH_num3), EC 4.2.1.46
   dTDPglucose -> dTDP-4-dehydro-6-deoxy-D-glucose + H2O  (cytosol)
   Genes: CGL_RS01805

544. acyl-carrier protein synthase (ACPS1_num2), EC 2.7.8.7
   apoprotein + Coenzyme A -> acyl carrier protein + H+ + Adenosine 3',5'-bisphosphate  (cytosol)
   Genes: CGL_RS13375

545. acyl-carrier protein synthase (ACPS1_num3), EC 2.7.8.7
   apoprotein + Coenzyme A -> acyl carrier protein + H+ + Adenosine 3',5'-bisphosphate  (cytosol)
   Genes: fadD2(Cgl2872)

546. cyclic pyranopterin monophosphate synthase (CPMPS_num2), EC 4.1.99.22
   GTP + H2O -> Cyclic pyranopterin monophosphate + Diphosphate  (cytosol)
   Genes: moaB(Cgl0210)

547. diaminohydroxyphosphoribosylaminopryrimidine deaminase (25drapp) (DHPPDA2_num2), EC 3.5.4.26
   2,5-Diamino-6-(ribosylamino)-4-(3H)-pyrimidinone 5'-phosphate + H2O + H+ -> 5-Amino-6-(5'-phosphoribosylamino)uracil + Ammonium  (cytosol)
   Genes: CGL_RS09435

548. dihydropteroate synthase (DHPS2_num2), EC 2.5.1.15
   4-Aminobenzoate + 6-hydroxymethyl-dihydropterin pyrophosphate -> Dihydropteroate + Diphosphate  (cytosol)
   Genes: folP(Cgl2694)

549. guanosine-5'-triphosphate,3'-diphosphate diphosphatase (GTPDPDP_num2), EC 3.6.1.40
   Guanosine 3'-diphosphate 5'-triphosphate + H2O -> H+ + Phosphate + Guanosine 3',5'-bis(diphosphate)  (cytosol)
   Genes: Cgl0373

550. molybdenum cofactor synthase (MOCOS_num2)
   2 H+ + Molybdate + Adenylated molybdopterin -> AMP + Cu2+ + H2O + Molybdenum cofactor  (cytosol)
   Genes: glp

551. molybdenum cofactor synthase (MOCOS_num3)
   2 H+ + Molybdate + Adenylated molybdopterin -> AMP + Cu2+ + H2O + Molybdenum cofactor  (cytosol)
   Genes: CGL_RS05960

552. malonate-semialdehyde dehydrogenase (MSDHD_num2), EC 1.2.1.18
   Coenzyme A + Malonate semialdehyde + Nicotinamide adenine dinucleotide -> Acetyl-CoA + CO2 + Nicotinamide adenine dinucleotide - reduced  (cytosol)
   Genes: Cgl0295

553. NAD diphosphatase (NADDP_num2), EC 3.6.1.22
   H2O + Nicotinamide adenine dinucleotide -> AMP + 2 H+ + NMN  (cytosol)
   Genes: ligA

554. NADP phosphatase (NADPPPS_num2)
   H2O + Nicotinamide adenine dinucleotide phosphate -> Nicotinamide adenine dinucleotide + Phosphate  (cytosol)
   Genes: CGL_RS02110

555. NADP phosphatase (NADPPPS_num3)
   H2O + Nicotinamide adenine dinucleotide phosphate -> Nicotinamide adenine dinucleotide + Phosphate  (cytosol)
   Genes: CGL_RS05745

556. pantothenate synthase (PANTS_num2), EC 6.3.2.1
   beta-Alanine + ATP + (R)-Pantoate -> AMP + H+ + (R)-Pantothenate + Diphosphate  (cytosol)
   Genes: CGL_RS13400

557. thiamine-phosphate diphosphorylase (TMPPP_num2), EC 2.5.1.3
   2-Methyl-4-amino-5-hydroxymethylpyrimidine diphosphate + 4-Methyl-5-(2-phosphoethyl)-thiazole + H+ -> Diphosphate + Thiamin monophosphate  (cytosol)
   Genes: CGL_RS10130

558. thiamine-phosphate diphosphorylase (TMPPP_num3), EC 2.5.1.3
   2-Methyl-4-amino-5-hydroxymethylpyrimidine diphosphate + 4-Methyl-5-(2-phosphoethyl)-thiazole + H+ -> Diphosphate + Thiamin monophosphate  (cytosol)
   Genes: CGL_RS00535

559. tungsten pterin cofactor synthase (WCOS_num2)
   2 H+ + Adenylated molybdopterin + tungstate -> AMP + Cu2+ + H2O + Tungsten binding cofactor  (cytosol)
   Genes: glp

560. tungsten pterin cofactor synthase (WCOS_num3)
   2 H+ + Adenylated molybdopterin + tungstate -> AMP + Cu2+ + H2O + Tungsten binding cofactor  (cytosol)
   Genes: CGL_RS05960

561. alanyl aminopeptidase (cys-gly) (AMPTASECG_num2), EC 3.4.11.2
   Cys-Gly + H2O -> L-Cysteine + Glycine  (cytosol)
   Genes: CGL_RS10940

562. 3-mercaptopyruvate sulfurtransferase (MCPST_num2), EC 2.8.1.2
   Hydrogen cyanide + Mercaptopyruvate -> H+ + Pyruvate + Thiocyanate  (cytosol)
   Genes: CGL_RS07125

563. 3-mercaptopyruvate sulfurtransferase (MCPST_num3), EC 2.8.1.2
   Hydrogen cyanide + Mercaptopyruvate -> H+ + Pyruvate + Thiocyanate  (cytosol)
   Genes: CGL_RS13835

564. glycogen phosphorylase (GLCP_num2), EC 2.4.1.1
   Glycogen + Phosphate -> D-Glucose 1-phosphate  (cytosol)
   Genes: glgP(Cgl2087)

565. glycogen phosphorylase (GLCP2_num2), EC 2.4.1.1
   branching glycogen + Phosphate -> D-Glucose 1-phosphate  (cytosol)
   Genes: glgP(Cgl2087)

566. Cyanide sulfurtransferase (CYANSTpp_num2), EC 2.8.1.1
   Hydrogen cyanide + Thiosulfate -> H+ + Sulfite + Thiocyanate  (cytosol)
   Genes: CGL_RS07125

567. Cyanide sulfurtransferase (CYANSTpp_num3), EC 2.8.1.1
   Hydrogen cyanide + Thiosulfate -> H+ + Sulfite + Thiocyanate  (cytosol)
   Genes: CGL_RS13835

568. Cyanide sulfurtransferase (CYANSTpp_num4), EC 2.8.1.1
   Hydrogen cyanide + Thiosulfate -> H+ + Sulfite + Thiocyanate  (cytosol)
   Genes: CGL_RS00305

569. Cyanide sulfurtransferase (CYANSTpp_num5), EC 2.8.1.1
   Hydrogen cyanide + Thiosulfate -> H+ + Sulfite + Thiocyanate  (cytosol)
   Genes: CGL_RS00310

570. L-methionine-S-oxide reductase (METSOXR1_num2), EC 1.8.4.13
   L-Methionine Sulfoxide + Reduced thioredoxin -> H2O + L-Methionine + Oxidized thioredoxin  (cytosol)
   Genes: msrA

571. NADH:flavorubredoxin oxidoreductase (NHFRBO_num2)
   H+ + Nicotinamide adenine dinucleotide - reduced + 2 Nitric oxide -> H2O + Nitrous oxide + Nicotinamide adenine dinucleotide  (cytosol)
   Genes: CGL_RS00550

572. dCTP deaminase (DCTPD_num2), EC 3.5.4.13
   dCTP + H2O + H+ -> dUTP + Ammonium  (cytosol)
   Genes: tadA(Cgl0228)

573. GSNHYDROLASE (GSNHYDRO_num2), EC 3.2.2.8
   Guanosine + H2O -> Guanine + D-Ribose  (cytosol)
   Genes: CGL_RS05710

574. Xanthosine hydrolase (XTSNH_num2), EC 3.2.2.8
   H2O + Xanthosine -> D-Ribose + Xanthine  (cytosol)
   Genes: Cgl1178

575. Xanthosine hydrolase (XTSNH_num3), EC 3.2.2.8
   H2O + Xanthosine -> D-Ribose + Xanthine  (cytosol)
   Genes: CGL_RS13915

576. NADPH Quinone Reductase (Ubiquinone-8) (NADPHQR2_num2), EC 1.6.5.10
   H+ + Nicotinamide adenine dinucleotide phosphate - reduced + Ubiquinone-8 -> Nicotinamide adenine dinucleotide phosphate + Ubiquinol-8  (cytosol)
   Genes: CGL_RS12605

577. NADPH Quinone Reductase (Ubiquinone-8) (NADPHQR2_num3), EC 1.6.5.10
   H+ + Nicotinamide adenine dinucleotide phosphate - reduced + Ubiquinone-8 -> Nicotinamide adenine dinucleotide phosphate + Ubiquinol-8  (cytosol)
   Genes: CGL_RS14970

578. NADPH Quinone Reductase (Ubiquinone-8) (NADPHQR2_num4), EC 1.6.5.10
   H+ + Nicotinamide adenine dinucleotide phosphate - reduced + Ubiquinone-8 -> Nicotinamide adenine dinucleotide phosphate + Ubiquinol-8  (cytosol)
   Genes: CGL_RS01055

579. NADPH Quinone Reductase (Menaquinone-8) (NADPHQR3_num2), EC 1.6.5.10
   H+ + Menaquinone 8 + Nicotinamide adenine dinucleotide phosphate - reduced -> Menaquinol 8 + Nicotinamide adenine dinucleotide phosphate  (cytosol)
   Genes: CGL_RS12605

580. NADPH Quinone Reductase (Menaquinone-8) (NADPHQR3_num3), EC 1.6.5.10
   H+ + Menaquinone 8 + Nicotinamide adenine dinucleotide phosphate - reduced -> Menaquinol 8 + Nicotinamide adenine dinucleotide phosphate  (cytosol)
   Genes: CGL_RS14970

581. NADPH Quinone Reductase (Menaquinone-8) (NADPHQR3_num4), EC 1.6.5.10
   H+ + Menaquinone 8 + Nicotinamide adenine dinucleotide phosphate - reduced -> Menaquinol 8 + Nicotinamide adenine dinucleotide phosphate  (cytosol)
   Genes: CGL_RS01055

582. NADPH Quinone Reductase (2-Demethylmenaquinone-8) (NADPHQR4_num2), EC 1.6.5.10
   2-Demethylmenaquinone 8 + H+ + Nicotinamide adenine dinucleotide phosphate - reduced -> 2-Demethylmenaquinol 8 + Nicotinamide adenine dinucleotide phosphate  (cytosol)
   Genes: CGL_RS12605

583. NADPH Quinone Reductase (2-Demethylmenaquinone-8) (NADPHQR4_num3), EC 1.6.5.10
   2-Demethylmenaquinone 8 + H+ + Nicotinamide adenine dinucleotide phosphate - reduced -> 2-Demethylmenaquinol 8 + Nicotinamide adenine dinucleotide phosphate  (cytosol)
   Genes: CGL_RS14970

584. NADPH Quinone Reductase (2-Demethylmenaquinone-8) (NADPHQR4_num4), EC 1.6.5.10
   2-Demethylmenaquinone 8 + H+ + Nicotinamide adenine dinucleotide phosphate - reduced -> 2-Demethylmenaquinol 8 + Nicotinamide adenine dinucleotide phosphate  (cytosol)
   Genes: CGL_RS01055

585. diaminopimelate decarboxylase (DAPDC_num2), EC 4.1.1.20
   meso-2,6-Diaminoheptanedioate + H+ -> CO2 + L-Lysine  (cytosol)
   Genes: Cgl2135

586. tetrahydrodipicolinate succinylase (THDPS_num2)
   H2O + Succinyl-CoA + 2,3,4,5-Tetrahydrodipicolinate -> Coenzyme A + N-Succinyl-2-L-amino-6-oxoheptanedioate  (cytosol)
   Genes: CGL_RS05530

587. Arginyl-tRNA synthetase (ARGTRS_num2)
   L-Arginine + ATP + tRNA(Arg) -> AMP + L-Arginyl-tRNA(Arg) + Diphosphate  (cytosol)
   Genes: cgtRNA_3537

588. Arginyl-tRNA synthetase (ARGTRS_num3)
   L-Arginine + ATP + tRNA(Arg) -> AMP + L-Arginyl-tRNA(Arg) + Diphosphate  (cytosol)
   Genes: cgtRNA_3549

589. Arginyl-tRNA synthetase (ARGTRS_num4)
   L-Arginine + ATP + tRNA(Arg) -> AMP + L-Arginyl-tRNA(Arg) + Diphosphate  (cytosol)
   Genes: cgtRNA_3552

590. Arginyl-tRNA synthetase (ARGTRS_num5)
   L-Arginine + ATP + tRNA(Arg) -> AMP + L-Arginyl-tRNA(Arg) + Diphosphate  (cytosol)
   Genes: cgtRNA_3575

591. Asparaginyl-tRNA synthetase (ASNTRS_num2), EC 6.1.1.22
   L-Asparagine + ATP + tRNA(Asn) -> AMP + L-Asparaginyl-tRNA(Asn) + Diphosphate  (cytosol)
   Genes: cgtRNA_3572

592. Isoleucyl-tRNA synthetase (ILETRS_num2), EC 6.1.1.5
   ATP + L-Isoleucine + tRNA(Ile) -> AMP + L-Isoleucyl-tRNA(Ile) + Diphosphate  (cytosol)
   Genes: cgtRNA_2531

593. Leucyl-tRNA synthetase (LEUTRS_num2), EC 6.1.1.4
   ATP + L-Leucine + tRNA(Leu) -> AMP + L-Leucyl-tRNA(Leu) + Diphosphate  (cytosol)
   Genes: cgtRNA_3551

594. Leucyl-tRNA synthetase (LEUTRS_num3), EC 6.1.1.4
   ATP + L-Leucine + tRNA(Leu) -> AMP + L-Leucyl-tRNA(Leu) + Diphosphate  (cytosol)
   Genes: cgtRNA_3558

595. Leucyl-tRNA synthetase (LEUTRS_num4), EC 6.1.1.4
   ATP + L-Leucine + tRNA(Leu) -> AMP + L-Leucyl-tRNA(Leu) + Diphosphate  (cytosol)
   Genes: cgtRNA_3560

596. Leucyl-tRNA synthetase (LEUTRS_num5), EC 6.1.1.4
   ATP + L-Leucine + tRNA(Leu) -> AMP + L-Leucyl-tRNA(Leu) + Diphosphate  (cytosol)
   Genes: cgtRNA_3561

597. Leucyl-tRNA synthetase (LEUTRS_num6), EC 6.1.1.4
   ATP + L-Leucine + tRNA(Leu) -> AMP + L-Leucyl-tRNA(Leu) + Diphosphate  (cytosol)
   Genes: cgtRNA_3579

598. Threonyl-tRNA synthetase (THRTRS_num2), EC 6.1.1.3
   ATP + L-Threonine + tRNA(Thr) -> AMP + Diphosphate + L-Threonyl-tRNA(Thr)  (cytosol)
   Genes: cgtRNA_3543

599. Threonyl-tRNA synthetase (THRTRS_num3), EC 6.1.1.3
   ATP + L-Threonine + tRNA(Thr) -> AMP + Diphosphate + L-Threonyl-tRNA(Thr)  (cytosol)
   Genes: cgtRNA_3544

600. Threonyl-tRNA synthetase (THRTRS_num4), EC 6.1.1.3
   ATP + L-Threonine + tRNA(Thr) -> AMP + Diphosphate + L-Threonyl-tRNA(Thr)  (cytosol)
   Genes: cgtRNA_3586

601. L-threonine deaminase (THRD_L_num2), EC 4.3.1.19
   L-Threonine -> 2-Oxobutanoate + Ammonium  (cytosol)
   Genes: ilvA

602. L-arabinose isomerase (ARAI_num1), EC 5.3.1.4
   L-Arabinose -> rbl-L  (cytosol)
   Genes: CGL_RS05100

603. L-arabinose isomerase (ARAI_reverse_num1), EC 5.3.1.4
   rbl-L -> L-Arabinose  (cytosol)
   Genes: CGL_RS05100

604. L-arabinose isomerase (ARAI_num2), EC 5.3.1.4
   L-Arabinose -> rbl-L  (cytosol)
   Genes: CGL_RS14975

605. L-arabinose isomerase (ARAI_reverse_num2), EC 5.3.1.4
   rbl-L -> L-Arabinose  (cytosol)
   Genes: CGL_RS14975

606. hydroxypyruvate isomerase (HPYRI_num1), EC 5.3.1.22
   Hydroxypyruvate -> 2-Hydroxy-3-oxopropanoate  (cytosol)
   Genes: CGL_RS10465

607. hydroxypyruvate isomerase (HPYRI_reverse_num1), EC 5.3.1.22
   2-Hydroxy-3-oxopropanoate -> Hydroxypyruvate  (cytosol)
   Genes: CGL_RS10465

608. hydroxypyruvate isomerase (HPYRI_num2), EC 5.3.1.22
   Hydroxypyruvate -> 2-Hydroxy-3-oxopropanoate  (cytosol)
   Genes: CGL_RS12250

609. hydroxypyruvate isomerase (HPYRI_reverse_num2), EC 5.3.1.22
   2-Hydroxy-3-oxopropanoate -> Hydroxypyruvate  (cytosol)
   Genes: CGL_RS12250

610. 2-methylcitrate dehydratase (MCITD_num1), EC 4.2.1.79
   2-Methylcitrate -> cis-2-Methylaconitate + H2O  (cytosol)
   Genes: prpD2(Cgl0657)

611. 2-methylcitrate dehydratase (MCITD_reverse_num1), EC 4.2.1.79
   cis-2-Methylaconitate + H2O -> 2-Methylcitrate  (cytosol)
   Genes: prpD2(Cgl0657)

612. 2-methylcitrate dehydratase (MCITD_num2), EC 4.2.1.79
   2-Methylcitrate -> cis-2-Methylaconitate + H2O  (cytosol)
   Genes: prpD

613. 2-methylcitrate dehydratase (MCITD_reverse_num2), EC 4.2.1.79
   cis-2-Methylaconitate + H2O -> 2-Methylcitrate  (cytosol)
   Genes: prpD

614. 2-methylcitrate dehydratase (MCITD_num3), EC 4.2.1.79
   2-Methylcitrate -> cis-2-Methylaconitate + H2O  (cytosol)
   Genes: CGL_RS12610

615. 2-methylcitrate dehydratase (MCITD_reverse_num3), EC 4.2.1.79
   cis-2-Methylaconitate + H2O -> 2-Methylcitrate  (cytosol)
   Genes: CGL_RS12610

616. shikimate dehydrogenase (SHK3Dr_num1), EC 1.1.1.25
   3-Dehydroshikimate + H+ + Nicotinamide adenine dinucleotide phosphate - reduced -> Nicotinamide adenine dinucleotide phosphate + Shikimate  (cytosol)
   Genes: CGL_RS05650

617. shikimate dehydrogenase (SHK3Dr_reverse_num1), EC 1.1.1.25
   Nicotinamide adenine dinucleotide phosphate + Shikimate -> 3-Dehydroshikimate + H+ + Nicotinamide adenine dinucleotide phosphate - reduced  (cytosol)
   Genes: CGL_RS05650

618. shikimate dehydrogenase (SHK3Dr_num2), EC 1.1.1.25
   3-Dehydroshikimate + H+ + Nicotinamide adenine dinucleotide phosphate - reduced -> Nicotinamide adenine dinucleotide phosphate + Shikimate  (cytosol)
   Genes: CGL_RS08145

619. shikimate dehydrogenase (SHK3Dr_reverse_num2), EC 1.1.1.25
   Nicotinamide adenine dinucleotide phosphate + Shikimate -> 3-Dehydroshikimate + H+ + Nicotinamide adenine dinucleotide phosphate - reduced  (cytosol)
   Genes: CGL_RS08145